blankName (QuantitativeBiology/ai-hackathon-humangem): Sulfur metabolism
Organism: Homo sapiens
10 reactions and 10 genes.

reaction | equation | compartment | EC | gene rule | PMID
MAR03861: 3-sulfino-L-alanine:2-oxoglutarate aminotransferase | 3-sulfinoalanine + AKG + H+ → 3-sulfinylpyruvic acid + glutamate | cytosol | 2.6.1.1 | GOT1 | -
MAR03851 | 3-sulfinylpyruvic acid + H2O → H+ + pyruvate + sulfite | cytosol | - | - | -
MAR03866 | 3-sulfinylpyruvic acid + H2O → H+ + pyruvate + sulfite | mitochondria | - | - | -
MAR03915 | SAM + THF → 5-methyl-THF + SAH | cytosol | 2.1.1.8 | HNMT | -
MAR04187: 3'-phospho-5'-adenylyl sulfate 3'-phosphohydrolase | H2O + PAPS → adenylyl sulfate + Pi | cytosol | 3.1.3.7 | BPNT2 or BPNT1 | 10224133
MAR04188 | 2 H+ + 4 NADPH + PAPS → activated sulphur + 3 H2O + 4 NADP+ + PAP | cytosol | - | - | -
MAR04084: adenosine-3',5'-bisphosphate 3'-phosphohydrolase | H2O + PAP → AMP + Pi | cytosol | 3.1.3.7 | BPNT2 or BPNT1 | 10224133
MAR04701: S-adenosyl-L-methionine:sarcosine N-methyltransferase | dimethylglycine + H+ + SAH → SAM + sarcosine | cytosol | 1.5.8.4 | SARDH or DMGDH | -
MAR04840 | H2O + H2S2O3 → 2 H+ + H2S + sulfate | cytosol | 1.1.1.50 | - | -
MAR04842 | SAM → activated methyl group + SAH | cytosol | 1.2.1.5 | ALDH3B1 or ALDH3A1 or ALDH3B2 or ALDH1A3 | -

Genes: GOT1, HNMT, BPNT2, BPNT1, SARDH, DMGDH, ALDH3B1, ALDH3A1, ALDH3B2, ALDH1A3